Glutamate metabolism in an organism or community that the file does not name
Subsystem of SRR9206312.asm1 (Gibbons-Lab/2021_microbiome_course_data), a genome-scale metabolic model of an organism or community that the file does not name. It holds 8 reactions and 16 genes.
The model file names no subsystems; reactions are grouped by the subsystem or pathway that their identifiers have in BiGG, VMH, KEGG or MetaCyc, so a group may be only a fragment of its pathway.

reaction | equation | compartment | EC | gene rule | PMID
Glutaminase | L-Glutamine + H2O → L-Glutamate + Ammonium | periplasm | 1.4.1.13, 1.4.7.1, 3.5.1.2, 3.5.1.38, 4.3.3.6, 6.3.4.2, 6.3.5.2, 6.3.5.4, 6.3.5.5 | k141_19_41 or k141_33_6 | -
Glutamine synthetase | ATP + L-Glutamate + Ammonium → ADP + L-Glutamine + H+ + Phosphate | cytosol | 6.3.1.2 | k141_149_27 | -
Glutaminase | L-Glutamine + H2O → L-Glutamate + Ammonium | cytosol | 1.4.1.13, 1.4.7.1, 3.5.1.2, 3.5.1.38, 4.3.3.6, 6.3.4.2, 6.3.5.2, 6.3.5.4, 6.3.5.5 | k141_19_47 or k141_20_72 or k141_22_56 or k141_33_6 or k141_38_21 or k141_38_22 or k141_53_36 or k141_96_20 | -
Glutamate Decarboxylase | L-Glutamate + H+ → 4-Aminobutanoate + CO2 | cytosol | 4.1.1.15 | k141_22_55 or k141_92_24 | -
Glutamate dehydrogenase  NAD | L-Glutamate + H2O + NAD+ ⇌ 2-Oxoglutarate + H+ + NADH + Ammonium | cytosol | 1.4.1.2, 1.4.1.3, 1.4.1.4 | k141_82_10 | -
Glutamate dehydrogenase (NADP) | L-Glutamate + H2O + NADP+ ⇌ 2-Oxoglutarate + H+ + NADPH + Ammonium | cytosol | 1.4.1.13, 1.4.1.3, 1.4.1.4 | k141_82_10 or (k141_38_18 and k141_53_36) | -
Glutamate synthase  NADH2 | 2-Oxoglutarate + L-Glutamine + H+ + NADH → 2 L-Glutamate + NAD+ | cytosol | 1.4.1.14 | k141_38_18 or k141_46_122 or k141_53_36 or (k141_38_17 and k141_38_18) | -
Glutamate synthase (NADPH) | 2-Oxoglutarate + L-Glutamine + H+ + NADPH → 2 L-Glutamate + NADP+ | cytosol | 1.4.1.13 | k141_38_18 or k141_46_122 or k141_53_36 or (k141_38_17 and k141_38_18) or (k141_38_18 and k141_53_36) | -